EMBL GEMs Bacillus rubiinfantis: Pyrimidine metabolism
Organism: Bacillus rubiinfantis
4 reactions and 3 genes.
The model file names no subsystems; reactions are grouped by the subsystem or pathway that their identifiers have in BiGG, VMH, KEGG or MetaCyc, so a group may be only a fragment of its pathway.

- DCMP + H+ + H2O ⇌ DUMP + Ammonium in the cytosol. DCMP deaminase (EC 3.5.4.12), encoded by WP_042355155.1.
- Cytosine + Alpha-D-Ribose 1-phosphate → Cytidine + Phosphate in the cytosol. Pyrimidine-nucleoside phosphorylase (cytosine) (EC 2.4.2.2), encoded by WP_042355204.1.
- Cytidine + ITP → CMP + H+ + IDP in the cytosol. ITP:cytidine 5'-phosphotransferase (EC 2.7.1.48), encoded by WP_042354972.1.
- ITP + Uridine → H+ + IDP + UMP in the cytosol. Uridine kinase (ITP:Uridine) (EC 2.7.1.48), encoded by WP_042354972.1.

Genes: WP_042355155.1, WP_042354972.1, WP_042355204.1